One subsystem of Lactobacillus plantarum strain Nizo2877 (Tjmoutinho/Lactobacillus), a genome-scale metabolic model of Lactiplantibacillus plantarum: 42 reactions and 39 genes.
The model file names no subsystems; reactions are grouped by the subsystem or pathway that their identifiers have in BiGG, VMH, KEGG or MetaCyc, so a group may be only a fragment of its pathway.

reaction | equation | compartment | EC | gene rule | PMID
ATP:CMP phosphotransferase | ATP + CMP + H+ <=> ADP + CDP | cytosol | 2.7.4.14, 2.7.4.25 | 1590_._155_._peg_._2871 | -
2'-Deoxycytidine diphosphate:oxidized-thioredoxin 2'-oxidoreductase | CDP + trdrd => H2O + dCDP + trdox | cytosol | 1.17.4.1 | 1590_._155_._peg_._1284 and 1590_._155_._peg_._1285 and 1590_._155_._peg_._2036 | -
ATP:dCDP phosphotransferase | ATP + dCDP <=> ADP + dCTP | cytosol | 2.7.4.6 | 1590_._155_._peg_._521 | -
ATP:dCMP phosphotransferase | ATP + H+ + dCMP <=> ADP + dCDP | cytosol | 2.7.4.14, 2.7.4.25 | 1590_._155_._peg_._2871 | -
NADPH:oxidized-thioredoxin oxidoreductase | NADPH + H+ + trdox <=> NADP + trdrd | cytosol | 1.6.4.5, 1.8.1.9 | 1590_._155_._peg_._1357 or 1590_._155_._peg_._2098 | -
2'-Deoxyuridine 5'-triphosphate:oxydized-thioredoxin 2'-oxidoreductase | CTP + trdrd => H2O + dCTP + trdox | cytosol | 1.17.4.2 | 1590_._155_._peg_._1106 | -
2'-Deoxyuridine 5'-triphosphate:oxydized-thioredoxin 2'-oxidoreductase | UTP + trdrd => H2O + dUTP + trdox | cytosol | 1.17.4.2 | 1590_._155_._peg_._1106 | -
ATP:dUDP phosphotransferase | ATP + dUDP <=> ADP + dUTP | cytosol | 2.7.4.6 | 1590_._155_._peg_._521 | -
dUTP nucleotidohydrolase | H2O + dUTP => PPi + 2 H+ + dUMP | cytosol | 3.6.1.19, 3.6.1.23 | 1590_._155_._peg_._1261 or 1590_._155_._peg_._63 | -
ATP:deoxyuridine 5'-phosphotransferase | ATP + Deoxyuridine <=> ADP + H+ + dUMP | cytosol | 2.7.1.21 | 1590_._155_._peg_._1784 | -
ATP:dUMP phosphotransferase | ATP + H+ + dUMP <=> ADP + dUDP | cytosol | 2.7.4.4, 2.7.4.9 | 1590_._155_._peg_._2629 | -
5,10-Methylenetetrahydrofolate:dUMP C-methyltransferase | 5-10-Methylenetetrahydrofolate + dUMP => dTMP + Dihydrofolate | cytosol | 2.1.1.45 | 1590_._155_._peg_._2860 | -
ATP:thymidine 5'-phosphotransferase | ATP + Thymidine <=> ADP + H+ + dTMP | cytosol | 2.7.1.21 | 1590_._155_._peg_._1784 | -
ATP:dTMP phosphotransferase | ATP + H+ + dTMP <=> ADP + dTDP | cytosol | 2.7.4.12, 2.7.4.13, 2.7.4.9 | 1590_._155_._peg_._1300 | -
ATP:dTDP phosphotransferase | ATP + dTDP <=> ADP + TTP | cytosol | 2.7.4.6 | 1590_._155_._peg_._521 | -
2'-Deoxyuridine 5'-diphosphate:oxidized-thioredoxin 2'-oxidoreductase | UDP + trdrd => H2O + dUDP + trdox | cytosol | 1.17.4.1 | 1590_._155_._peg_._1284 and 1590_._155_._peg_._1285 and 1590_._155_._peg_._2036 | -
ATP:CDP phosphotransferase | ATP + CDP <=> ADP + CTP | cytosol | 2.7.4.6 | 1590_._155_._peg_._521 | -
UTP:ammonia ligase(ADP-forming) | ATP + NH3 + UTP <=> ADP + Phosphate + CTP + 2 H+ | cytosol | 6.3.4.2 | 1590_._155_._peg_._727 or 1590_._155_._peg_._1370 | -
dCMP aminohydrolase | H2O + H+ + dCMP => NH3 + dUMP | cytosol | 3.5.4.12 | 1590_._155_._peg_._3088 | -
Orotidine-5'-phosphate:diphosphate phospho-alpha-D-ribosyl-transferase | PRPP + Orotate => PPi + H+ + Orotidylic acid | cytosol | 2.4.2.10 | 1590_._155_._peg_._2016 or 1590_._155_._peg_._1995 | -
orotidine-5'-phosphate carboxy-lyase (UMP-forming) | H+ + Orotidylic acid => CO2 + UMP | cytosol | 4.1.1.23 | 1590_._155_._peg_._2015 | -
GTP:uridine 5'-phosphotransferase | GTP + Uridine <=> GDP + H+ + UMP | cytosol | 2.7.1.48 | 1590_._155_._peg_._2579 | -
ATP:UMP phosphotransferase | ATP + H+ + UMP <=> ADP + UDP | cytosol | 2.7.4.14, 2.7.4.22, 2.7.4.4 | 1590_._155_._peg_._1613 or 1590_._155_._peg_._2629 | -
ATP:uridine 5'-phosphotransferase | ATP + Uridine <=> ADP + H+ + UMP | cytosol | 2.7.1.48 | 1590_._155_._peg_._2579 | -
ITP:uridine 5'-phosphotransferase | ITP + Uridine <=> H+ + IDP + UMP | cytosol | 2.7.1.48 | 1590_._155_._peg_._2579 | -
ITP:cytidine 5'-phosphotransferase | ITP + Cytidine <=> CMP + H+ + IDP | cytosol | 2.7.1.48 | 1590_._155_._peg_._2871 | -
(S)-Dihydroorotate amidohydrolase | H2O + S-Dihydroorotate <=> H+ + N-Carbamoyl-L-aspartate | cytosol | 3.5.2.3 | 1590_._155_._peg_._2011 | -
GTP:cytidine 5'-phosphotransferase | GTP + Cytidine <=> GDP + CMP + H+ | cytosol | 2.7.1.-, 2.7.1.48 | 1590_._155_._peg_._2579 | -
2',3'-Cyclic CMP 3'-nucleotidohydrolase | H2O + 2',3'-Cyclic CMP => H+ + 3'-CMP | cytosol | 3.1.4.16 | 1590_._155_._peg_._57 | -
5,6-Dihydrouracil:NAD+ oxidoreductase | NAD + Hydrouracil <=> NADH + H+ + Uracil | cytosol | 1.3.1.1 | 1590_._155_._peg_._2998 | -
uracil hydro-lyase (adding D-ribose 5-phosphate;pseudouridine-5'-phosphate-forming) | Uracil + ribose-5-phosphate => H2O + Pseudouridine 5'-phosphate | cytosol | 3.2.-.-, 4.2.1.70 | 1590_._155_._peg_._2395 and 1590_._155_._peg_._2784 and 1590_._155_._peg_._2876 | -
UMP:diphosphate phospho-alpha-D-ribosyltransferase | Uracil + PRPP => PPi + H+ + UMP | cytosol | 2.4.2.9 | (1590_._155_._peg_._2009 or 1590_._155_._peg_._2785) and 1590_._155_._peg_._1789 | -
2',3'-Cyclic UMP 3'-nucleotidohydrolase | H2O + 2',3'-Cyclic UMP => H+ + 3'-UMP | cytosol | 3.1.4.16 | 1590_._155_._peg_._57 | -
hydrogen-carbonate:L-glutamine amido-ligase (ADP-forming, carbamate-phosphorylating) | H2O + 2 ATP + L-Glutamine + H2CO3 => 2 ADP + Phosphate + L-Glutamate + 2 H+ + Carbamoylphosphate | cytosol | 6.3.5.5 | (1590_._155_._peg_._2012 or 1590_._155_._peg_._2786 or 1590_._155_._peg_._755) and (1590_._155_._peg_._2013 or 1590_._155_._peg_._2787 or 1590_._155_._peg_._754) | -
Carbamoyl-phosphate:L-aspartate carbamoyltransferase | L-Aspartate + Carbamoylphosphate => Phosphate + H+ + N-Carbamoyl-L-aspartate | cytosol | 2.1.3.2 | 1590_._155_._peg_._2010 | -
ATP:cytidine 5'-phosphotransferase | ATP + Cytidine <=> ADP + CMP + H+ | cytosol | 2.7.1.-, 2.7.1.213, 2.7.1.48 | 1590_._155_._peg_._2579 | -
Deoxycytidine aminohydrolase | H2O + H+ + Deoxycytidine => NH3 + Deoxyuridine | cytosol | 3.5.4.14, 3.5.4.5 | 1590_._155_._peg_._2617 | -
Cytidine aminohydrolase | H2O + H+ + Cytidine => NH3 + Uridine | cytosol | 3.5.4.5 | 1590_._155_._peg_._2617 | -
5,6-Dihydrothymine:NAD+ oxidoreductase | NAD + Dihydrothymine <=> NADH + H+ + Thymine | cytosol | 1.3.1.1 | 1590_._155_._peg_._2998 | -
ATP:UDP phosphotransferase | ATP + UDP <=> ADP + UTP | cytosol | 2.7.4.6 | 1590_._155_._peg_._521 | -
UTP:L-glutamine amido-ligase (ADP-forming) | H2O + ATP + L-Glutamine + UTP => ADP + Phosphate + L-Glutamate + CTP + 2 H+ | cytosol | 6.3.4.2 | 1590_._155_._peg_._727 or 1590_._155_._peg_._1370 | -
UTP:cytidine 5'-phosphotransferase | UTP + Cytidine <=> UDP + CMP + H+ | cytosol | 2.7.1.48 | 1590_._155_._peg_._2579 | -

Genes: 1590_._155_._peg_._2871, 1590_._155_._peg_._521, 1590_._155_._peg_._1106, 1590_._155_._peg_._2015, 1590_._155_._peg_._3088, 1590_._155_._peg_._2016, 1590_._155_._peg_._1995, 1590_._155_._peg_._2011, 1590_._155_._peg_._2579, 1590_._155_._peg_._57, 1590_._155_._peg_._1784, 1590_._155_._peg_._2998, 1590_._155_._peg_._2395, 1590_._155_._peg_._2784, 1590_._155_._peg_._2876, 1590_._155_._peg_._2009, 1590_._155_._peg_._2785, 1590_._155_._peg_._1789, 1590_._155_._peg_._727, 1590_._155_._peg_._1370, 1590_._155_._peg_._2010, 1590_._155_._peg_._2012, 1590_._155_._peg_._2786, 1590_._155_._peg_._755, 1590_._155_._peg_._2013, 1590_._155_._peg_._2787, 1590_._155_._peg_._754, 1590_._155_._peg_._2629, 1590_._155_._peg_._2617, 1590_._155_._peg_._1284, 1590_._155_._peg_._1285, 1590_._155_._peg_._2036, 1590_._155_._peg_._1613, 1590_._155_._peg_._1261, 1590_._155_._peg_._63, 1590_._155_._peg_._1300, 1590_._155_._peg_._1357, 1590_._155_._peg_._2098, 1590_._155_._peg_._2860

Subsystem: Pyrimidine metabolism